glycolysis IV (plant cytosol) in Pseudomonas putida KT2440
Subsystem of RA10 (SystemsBioinformatics/pub-data), a genome-scale metabolic model of Pseudomonas putida KT2440. It holds 6 reactions and 8 genes.

1. triosephosphate isomerase;triose-phosphate isomerase;D-glyceraldehyde-3-phosphate aldose-ketose-isomerase;triose phosphate isomerase (TRIOSEPISOMERIZATION-RXN), EC 5.3.1.1
   D-glyceraldehyde 3-phosphate ⇌ glycerone phosphate  (system)
   Genes: PP_4715

2. 2,3-bisphosphoglycerate-independent phosphoglycerate mutase;cofactor-independent phosphoglycerate mutase;2,3-bisphosphoglycerate-dependent phosphoglycerate mutase (3PGAREARR-RXN), EC 5.4.2.12
   2-phospho-D-glycerate ⇌ 3-phospho-D-glycerate  (system)
   Genes: PP_5056

3. phosphoglycerate kinase;3-phosphoglycerate kinase (PHOSGLYPHOS-RXN), EC 2.7.2.3
   ATP + 3-phospho-D-glycerate ⇌ ADP + 3-phospho-D-glyceroyl-phosphate  (system)
   Genes: PP_4963

4. glyceraldehyde-3-phosphate dehydrogenase;glyceraldehyde 3-phosphate dehydrogenase;NAD+-dependent glyceraldehyde-3-phosphate dehydrogenase;NAD-dependent glyceraldehyde-3-phosphate dehydrogenase (GAPOXNPHOSPHN-RXN), EC 1.2.1.12
   D-glyceraldehyde 3-phosphate + NAD+ + phosphate ⇌ 3-phospho-D-glyceroyl-phosphate + NADH + H+  (system)
   Genes: PP_1009 or PP_2149

5. enolase;phosphoglycerate enolase;phosphopyruvate hydratase (2PGADEHYDRAT-RXN), EC 4.2.1.11
   2-phospho-D-glycerate ⇌ phosphoenolpyruvate + H2O  (system)
   Genes: PP_1612

6. pyruvate kinase (PEPDEPHOS-RXN), EC 2.7.1.40
   ADP + phosphoenolpyruvate + H+ → ATP + pyruvate  (system)
   Genes: PP_1362 or PP_4301